Cardiolipin Biosynthesis CL(10:0/10:0/i-17:0/i-17:0) (SMP0175806, PW177498)

Organism: Homo sapiens
Category: Metabolic

Reactions among these elements
1. Dihydroxyacetone phosphate + NADH => Glycerol 3-phosphate + NAD; enzyme: Glycerol-3-phosphate dehydrogenase [NAD(+)], cytoplasmic (GPD1)
2. Decanoyl-CoA + Glycerol 3-phosphate => Coenzyme A + LysoPA(10:0/0:0); enzyme: Glycerol-3-phosphate acyltransferase (GPAM), glycerol-3-phosphate acyltransferase
3. LysoPA(10:0/0:0) + Decanoyl-CoA => Coenzyme A + PA(10:0/10:0); enzyme: 1-Acyl-sn-glycerol-3-phosphate acyltransferase epsilon

Proteins
Glycerol-3-phosphate dehydrogenase [NAD(+)], cytoplasmic (GPD1, P21695); 1-Acyl-sn-glycerol-3-phosphate acyltransferase epsilon (AGPAT5, Q9NUQ2); Phosphatidate cytidylyltransferase 2 (CDS2, O95674); CDP-diacylglycerol--glycerol-3-phosphate 3-phosphatidyltransferase, mitochondrial (PGS1, Q32NB8); Phosphatidylglycerophosphatase and protein-tyrosine phosphatase 1 (PTPMT1, Q8WUK0); Cardiolipin synthase (CRLS1, Q9UJA2); Glycerol-3-phosphate acyltransferase

Genes in the diagram
GPAM

Metabolites
CDP-DG(10:0/10:0); CDP-DG(i-17:0/i-17:0); Coenzyme A; Cytidine monophosphate; Cytidine triphosphate; Decanoyl-CoA; Dihydroxyacetone phosphate; Glycerol 3-phosphate; Hydrogen Ion; LysoPA(10:0/0:0); NAD; NADH; PA(10:0/10:0); PG(16:0/16:0); PGP(10:0/10:0); Phosphate; Pyrophosphate; Water

Description
Cardiolipin (CL) is an important component of the inner mitochondrial membrane where it constitutes about 20% of the total lipid composition. It is essential for the optimal function of numerous enzymes that are involved in mitochondrial energy metabolism (Wikipedia). Cardiolipin biosynthesis occurs mainly in the mitochondria, but there also exists an alternative synthesis route for CDP-diacylglycerol that takes place in the endoplasmic reticulum. This second route may supplement this pathway. All membrane-localized enzymes are coloured dark green in the image. First, dihydroxyacetone phosphate (or glycerone phosphate) from glycolysis is used by the cytosolic enzyme glycerol-3-phosphate dehydrogenase [NAD(+)] to synthesize sn-glycerol 3-phosphate. Second, the mitochondrial outer membrane enzyme glycerol-3-phosphate acyltransferase esterifies an acyl-group to the sn-1 position of sn-glycerol 3-phosphate to form 1-acyl-sn-glycerol 3-phosphate (lysophosphatidic acid or LPA). Third, the enzyme 1-acyl-sn-glycerol-3-phosphate acyltransferase converts LPA into phosphatidic acid (PA or 1,2-diacyl-sn-glycerol 3-phosphate) by esterifying an acyl-group to the sn-2 position of the glycerol backbone. PA is then transferred to the inner mitochondrial membrane to continue cardiolipin synthesis. Fourth, magnesium-dependent phosphatidate cytidylyltransferase catalyzes the conversion of PA into CDP-diacylglycerol. Fifth, CDP-diacylglycerol--glycerol-3-phosphate 3-phosphatidyltransferase synthesizes phosphatidylglycerophosphate (PGP). Sixth, phosphatidylglycerophosphatase and protein-tyrosine phosphatase dephosphorylates PGP to form phosphatidylglycerol (PG). Last, cardiolipin synthase catalyzes the synthesis of cardiolipin by transferring a phosphatidyl group from a second CDP-diacylglycerol to PG. It requires a divalent metal cation cofactor.

References
PMID 16678169, PMID 21173190, PMID 22409430, PMID 18238778, PMID 16460752, PMID 24549054, PMID 7772607, PMID 14702039, PMID 17974005